One subsystem of 291112.3 (emmamglass/ProbioticsAndWomensHealth), a genome-scale metabolic model of Photorhabdus asymbiotica: 3 reactions and 3 genes.
The model file names no subsystems; reactions are grouped by the subsystem or pathway that their identifiers have in BiGG, VMH, KEGG or MetaCyc, so a group may be only a fragment of its pathway.
Gene identifiers with a prefix, such as ece:Z5988, appear to be sequence matches in KEGG and can belong to other species.

1. ATP:lipoate adenylyltransferase, EC 2.7.7.63
   (R)-Lipoic acid + ATP => PPi + Lipoyl-AMP  (cytosol)
   Genes: ece:Z5988

2. rxn07585, EC 2.7.7.63
   Lipoyl-AMP + Apoprotein <=> AMP + 2 H+ + Protein N6-(lipoyl)lysine  (cytosol)
   Genes: ece:Z5988

3. octanoyl-[acp]:protein N6-octanoyltransferase, EC 2.3.1.181
   Apoprotein + Octanoyl-ACP <=> Protein N6-(octanoyl)lysine + H+ + ACP  (cytosol)
   Genes: pay:PAU_03167 or bdo:EL88_08185

Genes: ece:Z5988, pay:PAU_03167, bdo:EL88_08185

Subsystem: Lipoic acid metabolism